One subsystem of AGORA2 Escherichia coli H494, a genome-scale metabolic model of Escherichia coli H494, version 2.01: 3 reactions and 2 genes.

1. 6, 7-Dihydropteridine Reductase, EC 1.5.1.34
   6,7-dihydrobiopterin + H+ + NADH → NAD+ + 5,6,7,8-tetrahydrobiopterin  (cytosol)
   Genes: ESQG_RS07115

2. GTP Cyclohydrolase I, EC 3.5.4.16
   GTP + H2O → 7,8-dihydroneopterin 3-triphosphate(4-) + Formate + H+  (cytosol)
   Genes: 656405.3.466_1.peg

3. NADPH:6, 7-Dihydropteridine Oxidoreductase Ec:1.5.1.34
   6,7-dihydrobiopterin + H+ + NADPH → NADP+ + 5,6,7,8-tetrahydrobiopterin  (cytosol)
   Genes: ESQG_RS07115

Subsystem: Tetrahydrobiopterin metabolism